Path2Models BMID000000140265: Lysine degradation
Organism: Leuconostoc gasicomitatum (strain DSM 15947 / CECT 5767 / JCM 12535 / LMG 18811 / TB1-10)
1 reaction and 1 gene.
The model assigns no subsystems; reactions are grouped by the KEGG pathway of their KEGG reaction, so a group may be only a fragment of its pathway. Arrows are two-way because the pipeline did not curate directions.

reaction | equation | compartment | EC | gene rule | PMID
L-2-aminoadipate:2-oxoglutarate aminotransferase | 2-oxoglutarate + L-2-aminoadipate ⇌ 2-oxoadipate(2-) + L-glutamate | intracellular | 2.6.1.39 | LEGAS_RS00255 [LEGAS_0051] | -